# Selenocompound metabolism - Methanosarcina barkeri 227
KEGG pathway mbar00450
Organism: Methanosarcina barkeri 227 (Prokaryotes > Archaea > Methanobacteriota > Methanosarcina)
Genes are placed on KEGG's reference pathway by orthology. The organism may not use every step.
Class: Metabolism > Metabolism of other amino acids

[Reactions]
L-Selenocysteine => L-Alanine + Hydrogen selenide. L-Selenocysteine + Reduced acceptor <=> Hydrogen selenide + L-Alanine + Acceptor (R03599, EC 4.4.1.16). Catalysed by cysteine desulfurase / selenocysteine lyase: MSBR2_2066.
Selenohomocysteine => L-Selenomethionine. Selenohomocysteine + 5-Methyltetrahydropteroyltri-L-glutamate <=> L-Selenomethionine + Tetrahydropteroyltri-L-glutamate (R09365, EC 2.1.1.14). Catalysed by 5-methyltetrahydropteroyltriglutamate--homocysteine methyltransferase: MSBR2_3431, MSBR2_3432.
L-Selenomethionine => Methaneselenol. L-Selenomethionine + H2O <=> Methaneselenol + Ammonia + 2-Oxobutanoate (R04770, EC 4.4.1.11). Catalysed by methionine-gamma-lyase: MSBR2_1226.
L-Selenomethionine => Selenomethionyl-tRNA(Met). ATP + L-Selenomethionine + tRNA(Met) <=> AMP + Diphosphate + Selenomethionyl-tRNA(Met) (R04773, EC 6.1.1.10). Catalysed by methionyl-tRNA synthetase: MSBR2_3069.
Selenite => Hydrogen selenide. Hydrogen selenide + 3 NADP+ + 3 H2O <=> Selenite + 3 NADPH + 5 H+ (R03596, EC 1.8.1.9). Catalysed by thioredoxin reductase (NADPH): MSBR2_0976.
Methylselenic acid => Methaneselenol. 2 NADPH + 2 H+ + Methylselenic acid <=> 2 NADP+ + 2 H2O + Methaneselenol (R09372, EC 1.8.1.9). Catalysed by thioredoxin reductase (NADPH): MSBR2_0976.
